Degradation of aromatic compounds - Chlamydia trachomatis L3/404/LN
KEGG pathway ctrn01220
Organism: Chlamydia trachomatis L3/404/LN (Prokaryotes > Bacteria > Chlamydiota > Chlamydia)
Projected from a reference pathway through KEGG orthologs, so not all of it need apply to this organism.
Class: Pathway map

Microorganisms are known to be capable of degrading diverse chemical substances including man-made chemicals in the environment that are mostly aromatic compounds. This diagram illustrates combination patterns of reaction modules for biodegradation of aromatic compounds, consisting of three main types of ring dihydroxylation modules, followed by meta- or ortho-cleavage modules, together with an optional preprocessing module for converting methyl group to carboxyl group on the aromatic ring.

Reactions:
Phenol => 4-Hydroxybenzoate. 4-Hydroxybenzoate <=> Phenol + CO2 (R01238, EC 4.1.1.61). Catalysed by flavin prenyltransferase: L3404_00223.
